Geraniol degradation in Lentilactobacillus parabuchneri
Subsystem of Lactobacillus parabuchneri strain IPLA 11150 (Tjmoutinho/Lactobacillus), a genome-scale metabolic model of Lentilactobacillus parabuchneri. It holds 4 reactions and 4 genes.
The model file names no subsystems; reactions are grouped by the subsystem or pathway that their identifiers have in BiGG, VMH, KEGG or MetaCyc, so a group may be only a fragment of its pathway.

reaction | equation | compartment | EC | gene rule | PMID
rxn07875_c: rxn07875 | H2O + NAD + Geranial <=> NADH + 2 H+ + Geranic acid | cytosol | 1.2.1.-, 1.2.1.86 | 152331_._12_._peg_._1960 | -
rxn07876_c: rxn07876 | H2O + NAD + (R)-(+)-Citronellal <=> NADH + 2 H+ + Citronellate | cytosol | 1.2.1.- | 152331_._12_._peg_._1960 | -
rxn07885_c: rxn07885 | H2O + NAD + (S)-(-)-Citronellal <=> NADH + 2 H+ + Citronellate | cytosol | 1.2.1.- | 152331_._12_._peg_._1960 | -
rxn07883_c: 3-hydroxy-5-methylhex-4-enoyl-CoA:NAD+ oxidoreductase | NAD + 3-Hydroxy-5-methylhex-4-enoyl-CoA <=> NADH + H+ + 5-Methyl-3-oxo-4-hexenoyl-CoA | cytosol | 1.1.1.35 | 152331_._12_._peg_._2179 or 152331_._12_._peg_._2307 or 152331_._12_._peg_._38 | -

Genes: 152331_._12_._peg_._1960, 152331_._12_._peg_._2179, 152331_._12_._peg_._2307, 152331_._12_._peg_._38